Purine metabolism in Paracoccus denitrificans
Subsystem of Paracoccus_MinimalMedia_sMMO (Riemer1818/cattlelyst_models_2021), a genome-scale metabolic model of Paracoccus denitrificans. It holds 68 reactions and 59 genes.
The model file names no subsystems; reactions are grouped by the subsystem or pathway that their identifiers have in BiGG, VMH, KEGG or MetaCyc, so a group may be only a fragment of its pathway.

1. guanosine 3 5 bisdiphosphate 3 diphosphohydrolase, EC 3.1.7.2
   H2O + Guanosine 3',5'-bis(diphosphate) => PPi + GDP  (cytosol_0)
   Genes: fig|266.10.peg.1840

2. ATP:AMP phosphotransferase, EC 2.7.4.3
   ATP + AMP + H+ <=> 2 ADP  (cytosol_0)
   Genes: fig|266.10.peg.734

3. (S)(+)-Allantoin racemase, EC 5.1.99.3
   Allantoin <=> (R)-Allantoin  (cytosol_0)
   Genes: fig|266.10.peg.4228

4. AMP phosphoribohydrolase, EC 3.2.2.4
   H2O + AMP <=> ribose-5-phosphate + Adenine  (cytosol_0)
   Genes: fig|266.10.peg.1343

5. Adenine aminohydrolase, EC 3.5.4.2
   H2O + H+ + Adenine => NH3 + HYXN  (cytosol_0)
   Genes: fig|266.10.peg.3677

6. inosine phosphate alpha D ribosyltransferase, EC 2.4.2.1, 2.4.2.15
   Phosphate + Inosine <=> HYXN + Ribose 1-phosphate  (cytosol_0)
   Genes: fig|266.10.peg.1217

7. hypoxanthine NAD plus oxidoreductase, EC 1.17.1.4
   H2O + NAD + HYXN <=> NADH + H+ + XAN  (cytosol_0)
   Genes: fig|266.10.peg.3425 or fig|266.10.peg.3426 or fig|266.10.peg.3426

8. xanthine:NAD+ oxidoreductase, EC 1.1.1.204, 1.17.1.4
   H2O + NAD + XAN => NADH + H+ + Urate  (cytosol_0)
   Genes: fig|266.10.peg.3425 and fig|266.10.peg.3426 and fig|266.10.peg.3426

9. Xanthosine ribohydrolase, EC 3.2.2.1, 3.2.2.8
   H2O + Xanthosine <=> D-Ribose + XAN  (cytosol_0)
   Genes: fig|266.10.peg.2076

10. Adenosine ribohydrolase, EC 3.2.2.1, 3.2.2.7, 3.2.2.8
   H2O + Adenosine <=> D-Ribose + Adenine  (cytosol_0)
   Genes: fig|266.10.peg.2076 or fig|266.10.peg.1080

11. Inosine ribohydrolase, EC 3.2.2.1, 3.2.2.2, 3.2.2.8
   H2O + Inosine <=> D-Ribose + HYXN  (cytosol_0)
   Genes: fig|266.10.peg.2076

12. Guanosine ribohydrolase, EC 3.2.2.1, 3.2.2.8
   H2O + Guanosine <=> D-Ribose + Guanine  (cytosol_0)
   Genes: fig|266.10.peg.2076

13. guanosine phosphate alpha D ribosyltransferase, EC 2.4.2.1, 2.4.2.15
   Phosphate + Guanosine <=> Guanine + Ribose 1-phosphate  (cytosol_0)
   Genes: fig|266.10.peg.1217

14. GMP diphosphate 5 phospho alpha D ribosyltransferase, EC 2.4.2.22, 2.4.2.7, 2.4.2.8
   PRPP + Guanine => PPi + H+ + GMP  (cytosol_0)
   Genes: fig|266.10.peg.811

15. Guanosine 5'-monophosphate phosphohydrolase, EC 3.1.3.5
   H2O + GMP => Phosphate + Guanosine  (cytosol_0)
   Genes: fig|266.10.peg.3723

16. Guanosine 3',5'-cyclic phosphate 5'-nucleotidohydrolase, EC 3.1.4.17, 3.1.4.35
   H2O + cGMP <=> H+ + GMP  (cytosol_0)
   Genes: fig|266.10.peg.5159

17. ATP GMP phosphotransferase, EC 2.7.4.8
   ATP + H+ + GMP <=> ADP + GDP  (cytosol_0)
   Genes: fig|266.10.peg.2007 or fig|266.10.peg.2007

18. Deoxyguanosine:orthophosphate ribosyltransferase, EC 2.4.2.1, 2.4.2.4
   Phosphate + Deoxyguanosine <=> Guanine + deoxyribose-1-phosphate  (cytosol_0)
   Genes: fig|266.10.peg.1217

19. Guanine aminohydrolase, EC 3.5.4.3
   H2O + H+ + Guanine => NH3 + XAN  (cytosol_0)
   Genes: fig|266.10.peg.3432 or fig|266.10.peg.1987 or fig|266.10.peg.3423 or fig|266.10.peg.4996

20. XMP:pyrophosphate phosphoribosyltransferase, EC 2.4.2.22, 2.4.2.8
   PRPP + XAN => PPi + H+ + XMP  (cytosol_0)
   Genes: fig|266.10.peg.811

21. Xanthosine 5'-phosphate phosphohydrolase, EC 3.1.3.5
   H2O + XMP => Phosphate + Xanthosine  (cytosol_0)
   Genes: fig|266.10.peg.3723

22. Xanthosine:orthophosphate ribosyltransferase, EC 2.4.2.-, 2.4.2.1
   Phosphate + Xanthosine <=> XAN + Ribose 1-phosphate  (cytosol_0)
   Genes: fig|266.10.peg.1217

23. Adenosine phosphate alpha D ribosyltransferase, EC 2.4.2.1
   Phosphate + Adenosine <=> Adenine + Ribose 1-phosphate  (cytosol_0)
   Genes: fig|266.10.peg.1217

24. AMP diphosphate phospho D ribosyltransferase, EC 2.4.2.7, 2.4.2.8
   PRPP + Adenine => PPi + AMP + H+  (cytosol_0)
   Genes: fig|266.10.peg.3219

25. Deoxyadenosine:orthophosphate ribosyltransferase, EC 2.4.2.1
   Phosphate + Deoxyadenosine <=> Adenine + deoxyribose-1-phosphate  (cytosol_0)
   Genes: fig|266.10.peg.1217

26. Deoxyinosine:orthophosphate ribosyltransferase, EC 2.4.2.1, 2.4.2.4
   Phosphate + Deoxyinosine <=> HYXN + deoxyribose-1-phosphate  (cytosol_0)
   Genes: fig|266.10.peg.1217

27. IMP:NAD+ oxidoreductase, EC 1.1.1.205
   H2O + NAD + IMP <=> NADH + H+ + XMP  (cytosol_0)
   Genes: fig|266.10.peg.4137

28. 2'-Deoxyguanosine 5'-monophosphate phosphohydrolase, EC 3.1.3.5
   H2O + dGMP => Phosphate + Deoxyguanosine  (cytosol_0)
   Genes: fig|266.10.peg.3723

29. 2 Deoxyguanosine 5 triphosphate oxydized thioredoxin 2 oxidoreductase, EC 1.17.4.2
   GTP + trdrd => H2O + dGTP + trdox  (cytosol_0)
   Genes: fig|266.10.peg.5175

30. ATP dGDP phosphotransferase, EC 2.7.4.6
   ATP + dGDP <=> ADP + dGTP  (cytosol_0)
   Genes: fig|266.10.peg.1603

31. 5 phosphoribosylamine diphosphate phospho alpha D ribosyltransferase glutamate amidating, EC 2.4.2.14
   H2O + L-Glutamine + PRPP => PPi + L-Glutamate + H+ + 5-Phosphoribosylamine  (cytosol_0)
   Genes: fig|266.10.peg.2010 or fig|266.10.peg.4345

32. 5-Phospho-D-ribosylamine:glycine ligase (ADP-forming), EC 6.3.4.13
   ATP + Glycine + 5-Phosphoribosylamine => ADP + Phosphate + H+ + GAR  (cytosol_0)
   Genes: fig|266.10.peg.2109

33. 10 Formyltetrahydrofolate 5 phosphoribosylglycinamide formyltransferase, EC 2.1.2.2
   10-Formyltetrahydrofolate + GAR <=> H+ + Tetrahydrofolate + N-Formyl-GAR  (cytosol_0)
   Genes: fig|266.10.peg.1998 or fig|266.10.peg.1998

34. 10 Formyltetrahydrofolate 5 phosphoribosyl 5 amino 4 imidazolecarboxamide formyltransferase, EC 2.1.2.3
   10-Formyltetrahydrofolate + AICAR <=> Tetrahydrofolate + FAICAR  (cytosol_0)
   Genes: fig|266.10.peg.2479 and fig|266.10.peg.2479

35. IMP 1,2-hydrolase (decyclizing), EC 2.1.2.3, 3.5.4.10
   H2O + IMP <=> FAICAR  (cytosol_0)
   Genes: fig|266.10.peg.2479 and fig|266.10.peg.2479

36. 5 Phosphoribosylformylglycinamide L glutamine amido ligase ADP forming, EC 6.3.5.3
   H2O + ATP + L-Glutamine + N-Formyl-GAR => ADP + Phosphate + L-Glutamate + H+ + 5'-Phosphoribosylformylglycinamidine  (cytosol_0)
   Genes: fig|266.10.peg.2045 and fig|266.10.peg.3701 and fig|266.10.peg.260

37. 2 Formamido N1 5 phosphoribosylacetamidine cyclo ligase ADP forming, EC 6.3.3.1
   ATP + 5'-Phosphoribosylformylglycinamidine <=> ADP + Phosphate + H+ + AIR  (cytosol_0)
   Genes: fig|266.10.peg.1997 or fig|266.10.peg.1997

38. ATP GDP phosphotransferase, EC 2.7.4.6
   ATP + GDP <=> ADP + GTP  (cytosol_0)
   Genes: fig|266.10.peg.1603

39. Adenosine 5'-monophosphate phosphohydrolase, EC 3.1.3.5
   H2O + AMP => Phosphate + Adenosine  (cytosol_0)
   Genes: fig|266.10.peg.3723

40. ATP:adenosine 5'-phosphotransferase, EC 2.7.1.20, 2.7.1.74
   ATP + Adenosine <=> ADP + AMP + H+  (cytosol_0)
   Genes: fig|266.10.peg.2578

41. Adenosine aminohydrolase, EC 3.5.4.4
   H2O + H+ + Adenosine => NH3 + Inosine  (cytosol_0)
   Genes: fig|266.10.peg.4996

42. IMP:L-aspartate ligase (GDP-forming), EC 6.3.4.4
   GTP + L-Aspartate + IMP => Phosphate + GDP + 2 H+ + Adenylosuccinate  (cytosol_0)
   Genes: fig|266.10.peg.4150

43. N6 1 2 dicarboxyethylAMP AMP lyase fumarate forming, EC 4.3.2.2
   Adenylosuccinate <=> AMP + Fumarate  (cytosol_0)
   Genes: fig|266.10.peg.3619 or fig|266.10.peg.3619

44. 1 5 Phosphoribosyl 5 amino 4 N succinocarboxamide imidazole AMP lyase, EC 4.3.2.2
   SAICAR <=> H+ + Fumarate + AICAR  (cytosol_0)
   Genes: fig|266.10.peg.3619 or fig|266.10.peg.3619

45. Inosine 5'-monophosphate phosphohydrolase, EC 3.1.3.5, 3.1.3.99
   H2O + IMP => Phosphate + Inosine  (cytosol_0)
   Genes: fig|266.10.peg.3723

46. ATP:(d)GMP phosphotransferase, EC 2.7.4.12, 2.7.4.8
   ATP + H+ + dGMP <=> ADP + dGDP  (cytosol_0)
   Genes: fig|266.10.peg.2007 or fig|266.10.peg.2007

47. 1 5 Phosphoribosyl 5 amino 4 carboxyimidazole L aspartate ligase ADP forming, EC 6.3.2.6
   ATP + L-Aspartate + 5'-Phosphoribosyl-4-carboxy-5-aminoimidazole => ADP + Phosphate + H+ + SAICAR  (cytosol_0)
   Genes: fig|266.10.peg.3702 or fig|266.10.peg.1997

48. ATP IDP phosphotransferase, EC 2.7.4.6
   ATP + IDP <=> ADP + ITP  (cytosol_0)
   Genes: fig|266.10.peg.1603

49. ADPribose ribophosphohydrolase, EC 3.6.1.-, 3.6.1.13, 3.6.1.21
   H2O + ADPribose => AMP + 2 H+ + ribose-5-phosphate  (cytosol_0)
   Genes: fig|266.10.peg.2679 or fig|266.10.peg.1930

50. 2 Deoxyadenosine 5 diphosphate oxidized thioredoxin 2 oxidoreductase, EC 1.17.4.1
   ADP + trdrd => H2O + dADP + trdox  (cytosol_0)
   Genes: fig|266.10.peg.2155 and fig|266.10.peg.2154 and fig|266.10.peg.2156

51. ATP dAMP phosphotransferase, EC 2.7.4.11, 2.7.4.3
   ATP + H+ + dAMP <=> ADP + dADP  (cytosol_0)
   Genes: fig|266.10.peg.734

52. ATP dADP phosphotransferase, EC 2.7.4.6
   ATP + dADP <=> ADP + dATP  (cytosol_0)
   Genes: fig|266.10.peg.1603

53. ATP:sulfate adenylyltransferase, EC 2.7.7.4
   ATP + Sulfate <=> PPi + APS  (cytosol_0)
   Genes: fig|266.10.peg.3548 or fig|266.10.peg.3549 or fig|266.10.peg.190 or fig|266.10.peg.32

54. ATP:adenylylsulfate 3'-phosphotransferase, EC 2.7.1.25
   ATP + APS <=> ADP + 3-phosphoadenylylsulfate + H+  (cytosol_0)
   Genes: fig|266.10.peg.3549

55. ATP GTP 3 diphosphotransferase, EC 2.7.6.5
   ATP + GTP <=> AMP + 2 H+ + Guanosine 5'-triphosphate,3'-diphosphate  (cytosol_0)
   Genes: fig|266.10.peg.1840

56. ATP diphosphate lyase cyclizing 3 5 cyclic AMP forming, EC 4.6.1.1
   ATP => PPi + H+ + cAMP  (cytosol_0)
   Genes: fig|266.10.peg.463 or fig|266.10.peg.917 or fig|266.10.peg.204 or fig|266.10.peg.1996 or fig|266.10.peg.1996 or fig|266.10.peg.917 or fig|266.10.peg.204 or fig|266.10.peg.463

57. Adenosine 3',5'-phosphate 5'-nucleotidohydrolase, EC 3.1.4.17, 3.1.4.53
   H2O + cAMP <=> AMP + H+  (cytosol_0)
   Genes: fig|266.10.peg.5159

58. Urea amidohydrolase, EC 3.5.1.5
   H2O + 2 H+ + Urea => CO2 + 2 NH3  (cytosol_0)
   Genes: (fig|266.10.peg.137 and fig|266.10.peg.134 and fig|266.10.peg.135) or (fig|266.10.peg.138 and fig|266.10.peg.131 and fig|266.10.peg.133 and fig|266.10.peg.132)

59. 2',3'-Cyclic AMP 3'-nucleotidohydrolase, EC 3.1.4.16
   H2O + 2',3'-Cyclic AMP => H+ + 3'-AMP  (cytosol_0)
   Genes: fig|266.10.peg.1537

60. 2',3'-Cyclic GMP 3'-nucleotidohydrolase, EC 3.1.4.16
   H2O + 2',3'-Cyclic GMP => H+ + Gp  (cytosol_0)
   Genes: fig|266.10.peg.1537

61. 2'-Deoxyadenosine 5'-monophosphate phosphohydrolase, EC 3.1.3.5
   H2O + dAMP => Phosphate + Deoxyadenosine  (cytosol_0)
   Genes: fig|266.10.peg.3723

62. Deoxyadenosine aminohydrolase, EC 3.5.4.4
   H2O + H+ + Deoxyadenosine => NH3 + Deoxyinosine  (cytosol_0)
   Genes: fig|266.10.peg.4996

63. 2 Deoxyguanosine 5 diphosphate oxidized thioredoxin 2 oxidoreductase, EC 1.17.4.1
   GDP + trdrd => H2O + dGDP + trdox  (cytosol_0)
   Genes: fig|266.10.peg.2156 and fig|266.10.peg.2154 and fig|266.10.peg.2155

64. 5-Hydroxyisourate amidohydrolase, EC 3.5.2.17
   H2O + 5-Hydroxyisourate => H+ + 5-Hydroxy-2-oxo-4-ureido-2,5-dihydro-1H-imidazole-5-carboxylate  (cytosol_0)
   Genes: fig|266.10.peg.3625 or fig|266.10.peg.2327

65. rxn04457
   5-Hydroxy-2-oxo-4-ureido-2,5-dihydro-1H-imidazole-5-carboxylate => CO2 + (R)-Allantoin  (cytosol_0)
   Genes: unknown gene

66. allantoate amidinohydrolase (decarboxylating), EC 3.5.3.9
   H2O + 2 H+ + Allantoate => CO2 + NH3 + Ureidoglycine  (cytosol_0)
   Genes: fig|266.10.peg.4439

67. Ureidoglycine aminohydrolase, EC 3.5.3.-, 3.5.3.26
   H2O + Ureidoglycine <=> NH3 + Ureidoglycolate  (cytosol_0)
   Genes: fig|266.10.peg.4439

68. 2 Deoxyadenosine 5 triphosphate oxydized thioredoxin 2 oxidoreductase, EC 1.17.4.2
   ATP + trdrd => H2O + dATP + trdox  (cytosol_0)
   Genes: fig|266.10.peg.5175